Pathway: Metabolic pathways - Pseudomonas multiresinivorans (part 3 of 10)
KEGG pathway pmui01100
Organism: Pseudomonas multiresinivorans (Prokaryotes > Bacteria > other Gammaproteobacteria > Pseudomonas)
Derived from the reference map by orthology, which does not show that the pathway is active here.

C5 isoprenoid biosynthesis, non-mevalonate pathway (module M00096, complete in this genome):
(3) 2-C-Methyl-D-erythritol 4-phosphate <=> 4-(Cytidine 5'-diphospho)-2-C-methyl-D-erythritol. 2-C-Methyl-D-erythritol 4-phosphate + CTP <=> 4-(Cytidine 5'-diphospho)-2-C-methyl-D-erythritol + Diphosphate (R05633, EC 2.7.7.60). Catalysed by 2-C-methyl-D-erythritol 4-phosphate cytidylyltransferase: ispD (G4G71_24585).
(4) 4-(Cytidine 5'-diphospho)-2-C-methyl-D-erythritol <=> 2-Phospho-4-(cytidine 5'-diphospho)-2-C-methyl-D-erythritol. 4-(Cytidine 5'-diphospho)-2-C-methyl-D-erythritol + ATP <=> 2-Phospho-4-(cytidine 5'-diphospho)-2-C-methyl-D-erythritol + ADP (R05634, EC 2.7.1.148). Catalysed by 4-diphosphocytidyl-2-C-methyl-D-erythritol kinase: ispE (G4G71_07880).
(5) 2-Phospho-4-(cytidine 5'-diphospho)-2-C-methyl-D-erythritol <=> 2-C-Methyl-D-erythritol 2,4-cyclodiphosphate. 2-Phospho-4-(cytidine 5'-diphospho)-2-C-methyl-D-erythritol <=> 2-C-Methyl-D-erythritol 2,4-cyclodiphosphate + CMP (R05637, EC 4.6.1.12). Catalysed by 2-C-methyl-D-erythritol 2,4-cyclodiphosphate synthase: ispF (G4G71_24555).
(6) 2-C-Methyl-D-erythritol 2,4-cyclodiphosphate <=> 1-Hydroxy-2-methyl-2-butenyl 4-diphosphate. 2-C-Methyl-D-erythritol 2,4-cyclodiphosphate + 2 Reduced ferredoxin <=> 1-Hydroxy-2-methyl-2-butenyl 4-diphosphate + H2O + 2 Oxidized ferredoxin (R08689, EC 1.17.7.1). Catalysed by (E)-4-hydroxy-3-methylbut-2-enyl-diphosphate synthase: ispG (G4G71_09430). Alternatively: 1-Hydroxy-2-methyl-2-butenyl 4-diphosphate + H2O + Oxidized flavodoxin <=> 2-C-Methyl-D-erythritol 2,4-cyclodiphosphate + Reduced flavodoxin (R10859, EC 1.17.7.3). Catalysed by (E)-4-hydroxy-3-methylbut-2-enyl-diphosphate synthase: ispG.
(7) 1-Hydroxy-2-methyl-2-butenyl 4-diphosphate <=> Isopentenyl diphosphate. 1-Hydroxy-2-methyl-2-butenyl 4-diphosphate + 2 Reduced ferredoxin + 2 H+ <=> Isopentenyl diphosphate + 2 Oxidized ferredoxin + H2O (R05884, EC 1.17.7.4). Catalysed by 4-hydroxy-3-methylbut-2-en-1-yl diphosphate reductase: ispH (G4G71_27780).
(8) Isopentenyl diphosphate <=> Dimethylallyl diphosphate (R01123, EC 5.3.3.2). Catalysed by isopentenyl-diphosphate Delta-isomerase: idi (G4G71_06540).

Lysine degradation, bacteria, L-lysine => glutarate => succinate/acetyl-CoA (module M00957, complete in this genome):
(1) L-Lysine <=> 5-Aminopentanamide. L-Lysine + Oxygen <=> 5-Aminopentanamide + CO2 + H2O (R00449, EC 1.13.12.2). Catalysed by lysine 2-monooxygenase: G4G71_17665.
(2) 5-Aminopentanamide <=> 5-Aminopentanoate. 5-Aminopentanamide + H2O <=> 5-Aminopentanoate + Ammonia (R02273, EC 3.5.1.30). Catalysed by 5-aminopentanamidase: G4G71_03475, G4G71_17670.
(3) 5-Aminopentanoate <=> 5-Oxopentanoate. 5-Aminopentanoate + 2-Oxoglutarate <=> 5-Oxopentanoate + L-Glutamate (R02274, EC 2.6.1.48). Catalysed by 5-aminovalerate/4-aminobutyrate aminotransferase: gabT (G4G71_01255).
(4) 5-Oxopentanoate <=> Glutarate. 5-Oxopentanoate + NAD+ + H2O <=> Glutarate + NADH + H+ (R02401, EC 1.2.1.20). Catalysed by succinate-semialdehyde dehydrogenase / glutarate-semialdehyde dehydrogenase: gabD (G4G71_01260), G4G71_08175.
(5) Glutarate + 2-Oxoglutarate <=> (S)-2-Hydroxyglutarate + Succinate. Reaction R12216. No gene is listed for this step.
(6) (S)-2-Hydroxyglutarate <=> 2-Oxoglutarate. Reaction R12217. No gene is listed for this step.
(7) From the product of step 4: Glutarate <=> Glutaryl-CoA. Glutarate + Succinyl-CoA <=> Glutaryl-CoA + Succinate (R13035, EC 2.8.3.-). Catalysed by glutaryl-CoA transferase: G4G71_05315, G4G71_16405.
(8) Glutaryl-CoA <=> Crotonoyl-CoA. Glutaryl-CoA + Electron-transferring flavoprotein <=> Crotonoyl-CoA + Reduced electron-transferring flavoprotein + CO2 (R02488, EC 1.3.8.6). Catalysed by glutaryl-CoA dehydrogenase: G4G71_05320.
(9) Crotonoyl-CoA <=> (S)-3-Hydroxybutanoyl-CoA. Reaction R03026 (G4G71_14920, G4G71_16420, G4G71_22750, fadB), as in step 26 of module M00087.
(10) (S)-3-Hydroxybutanoyl-CoA <=> Acetoacetyl-CoA. Reaction R01975 (G4G71_22750, fadB, G4G71_02450, G4G71_12545), as in step 27 of module M00087.
(11) Acetoacetyl-CoA <=> Acetyl-CoA. Reaction R00238 (G4G71_06765, G4G71_07430, G4G71_08450, G4G71_08590, G4G71_11965, G4G71_12540, G4G71_14985, G4G71_17145, G4G71_22755, G4G71_11925, fadA, G4G71_24230), as in step 28 of module M00087.

Deoxyribonucleotide biosynthesis, ADP/GDP/CDP/UDP => dATP/dGTP/dCTP/dUTP (module M00053, complete in this genome):
(1) ADP <=> dADP. dADP + Thioredoxin disulfide + H2O <=> Thioredoxin + ADP (R02017, EC 1.17.4.1). Catalysed by ribonucleoside-diphosphate reductase alpha chain: G4G71_01825, G4G71_23535; ribonucleoside-diphosphate reductase beta chain: G4G71_23540.
(2) dADP <=> dATP. ATP + dADP <=> ADP + dATP (R01137, EC 2.7.4.6). Catalysed by nucleoside-diphosphate kinase: ndk (G4G71_09410).
(3) New starting compound: GDP <=> dGDP. dGDP + Thioredoxin disulfide + H2O <=> GDP + Thioredoxin (R02019, EC 1.17.4.1). Catalysed by ribonucleoside-diphosphate reductase alpha chain: G4G71_01825, G4G71_23535; ribonucleoside-diphosphate reductase beta chain: G4G71_23540.
(4) dGDP <=> dGTP. ATP + dGDP <=> ADP + dGTP (R01857, EC 2.7.4.6). Catalysed by nucleoside-diphosphate kinase: ndk.
(5) New starting compound: CDP <=> dCDP. dCDP + Thioredoxin disulfide + H2O <=> Thioredoxin + CDP (R02024, EC 1.17.4.1). Catalysed by ribonucleoside-diphosphate reductase alpha chain: G4G71_01825, G4G71_23535; ribonucleoside-diphosphate reductase beta chain: G4G71_23540.
(6) dCDP <=> dCTP. ATP + dCDP <=> ADP + dCTP (R02326, EC 2.7.4.6). Catalysed by nucleoside-diphosphate kinase: ndk.
(7) New starting compound: UDP <=> dUDP. dUDP + Thioredoxin disulfide + H2O <=> Thioredoxin + UDP (R02018, EC 1.17.4.1). Catalysed by ribonucleoside-diphosphate reductase alpha chain: G4G71_01825, G4G71_23535; ribonucleoside-diphosphate reductase beta chain: G4G71_23540.
(8) dUDP <=> dUTP. ATP + dUDP <=> ADP + dUTP (R02331, EC 2.7.4.6). Catalysed by nucleoside-diphosphate kinase: ndk.

Gluconeogenesis, oxaloacetate => fructose-6P (module M00003, complete in this genome):
(1) Oxaloacetate <=> Phosphoenolpyruvate. ATP + Oxaloacetate <=> ADP + Phosphoenolpyruvate + CO2 (R00341, EC 4.1.1.49). Catalysed by phosphoenolpyruvate carboxykinase (ATP): G4G71_04730.
(2) Phosphoenolpyruvate <=> 2-Phospho-D-glycerate. 2-Phospho-D-glycerate <=> Phosphoenolpyruvate + H2O (R00658, EC 4.2.1.11). Catalysed by enolase 1/2/3: eno (G4G71_24595).
(3) 2-Phospho-D-glycerate <=> 3-Phospho-D-glycerate (R01518, EC 5.4.2.12). Catalysed by 2,3-bisphosphoglycerate-independent phosphoglycerate mutase: G4G71_05060.
(4) 3-Phospho-D-glycerate <=> 3-Phospho-D-glyceroyl phosphate. ATP + 3-Phospho-D-glycerate <=> ADP + 3-Phospho-D-glyceroyl phosphate (R01512, EC 2.7.2.3). Catalysed by phosphoglycerate kinase: G4G71_05420.
(5) 3-Phospho-D-glyceroyl phosphate <=> D-Glyceraldehyde 3-phosphate. D-Glyceraldehyde 3-phosphate + Orthophosphate + NAD+ <=> 3-Phospho-D-glyceroyl phosphate + NADH + H+ (R01061, EC 1.2.1.12). Catalysed by glyceraldehyde 3-phosphate dehydrogenase (phosphorylating): G4G71_20225, gap (G4G71_23735).
(6) D-Glyceraldehyde 3-phosphate <=> Glycerone phosphate (R01015, EC 5.3.1.1). Catalysed by triosephosphate isomerase (TIM): G4G71_07335.
(7) Glycerone phosphate + D-Glyceraldehyde 3-phosphate <=> D-Fructose 1,6-bisphosphate. D-Fructose 1,6-bisphosphate <=> Glycerone phosphate + D-Glyceraldehyde 3-phosphate (R01068, EC 4.1.2.13). Catalysed by fructose-bisphosphate aldolase, class II: fba (G4G71_05430).
(8) D-Fructose 1,6-bisphosphate <=> D-Fructose 6-phosphate. D-Fructose 1,6-bisphosphate + H2O <=> D-Fructose 6-phosphate + Orthophosphate (R00762, EC 3.1.3.11). Catalysed by fructose-1,6-bisphosphatase I: G4G71_05145.

Siroheme biosynthesis, glutamyl-tRNA => siroheme (module M00846, complete in this genome):
(1) L-Glutamyl-tRNA(Glu) <=> (S)-4-Amino-5-oxopentanoate. Reaction R04109 (G4G71_07895), as in step 2 of module M00121.
(2) (S)-4-Amino-5-oxopentanoate <=> 5-Aminolevulinate. Reaction R02272 (G4G71_03285, hemL), as in step 3 of module M00121.
(3) 5-Aminolevulinate <=> Porphobilinogen. Reaction R00036 (hemB), as in step 4 of module M00121.
(4) Porphobilinogen <=> Hydroxymethylbilane. Reaction R00084 (hemC), as in step 5 of module M00121.
(5) Hydroxymethylbilane <=> Uroporphyrinogen III. Reaction R03165 (G4G71_01225), as in step 6 of module M00121.
(6) Uroporphyrinogen III <=> Precorrin 2. 2 S-Adenosyl-L-methionine + Uroporphyrinogen III <=> 2 S-Adenosyl-L-homocysteine + Precorrin 2 (R03194, EC 2.1.1.107). Catalysed by uroporphyrin-III C-methyltransferase / precorrin-2 dehydrogenase / sirohydrochlorin ferrochelatase: cobA (G4G71_14435); uroporphyrin-III C-methyltransferase: cobA (G4G71_22545); uroporphyrin-III C-methyltransferase: G4G71_01220.
(7) Precorrin 2 <=> Sirohydrochlorin. Precorrin 2 + NAD+ <=> Sirohydrochlorin + NADH + H+ (R03947, EC 1.3.1.76). Catalysed by uroporphyrin-III C-methyltransferase / precorrin-2 dehydrogenase / sirohydrochlorin ferrochelatase: cobA.
(8) Sirohydrochlorin <=> Siroheme. Siroheme + 2 H+ <=> Fe2+ + Sirohydrochlorin (R02864, EC 4.99.1.4). Catalysed by uroporphyrin-III C-methyltransferase / precorrin-2 dehydrogenase / sirohydrochlorin ferrochelatase: cobA.

Ubiquinone biosynthesis, O2-independent, prokaryotes, chorismate (+ polyprenyl-PP) => ubiquinol (module M00989, complete in this genome):
(1) Chorismate <=> 4-Hydroxybenzoate. Reaction R01302 (G4G71_03830), as in step 1 of module M00117.
(2) 4-Hydroxybenzoate + all-trans-Polyprenyl diphosphate <=> 4-Hydroxy-3-polyprenylbenzoate. Reaction R05000 (ubiA), as in step 2 of module M00117.
(3) 4-Hydroxy-3-polyprenylbenzoate <=> 2-Polyprenylphenol. Reaction R04985 (ubiD, G4G71_28245), as in step 3 of module M00117.
(4) 2-Polyprenylphenol <=> 2-Polyprenyl-6-hydroxyphenol. 2-Polyprenylphenol + Prephenate + Acceptor <=> 2-Polyprenyl-6-hydroxyphenol + Phenylpyruvate + CO2 + Reduced acceptor (R13439, EC 1.97.1.15). Catalysed by 2-(all-trans-polyprenyl)phenol 6-hydroxylase (prephenate) UbiU: G4G71_09015; 2-(all-trans-polyprenyl)phenol 6-hydroxylase (prephenate) UbiV: G4G71_09020.
(5) 2-Polyprenyl-6-hydroxyphenol <=> 2-Polyprenyl-6-methoxyphenol. Reaction R08769 (ubiG), as in step 5 of module M00117.
(6) 2-Polyprenyl-6-methoxyphenol <=> 2-Methoxy-6-all-trans-polyprenyl-1,4-benzoquinol. 2-Polyprenyl-6-methoxyphenol + Prephenate + Acceptor <=> 2-Methoxy-6-all-trans-polyprenyl-1,4-benzoquinol + Phenylpyruvate + CO2 + Reduced acceptor (R13440, EC 1.97.1.15). Catalysed by 2-(all-trans-polyprenyl)phenol 6-hydroxylase (prephenate) UbiU: G4G71_09015; 2-(all-trans-polyprenyl)phenol 6-hydroxylase (prephenate) UbiV: G4G71_09020.
(7) 2-Methoxy-6-all-trans-polyprenyl-1,4-benzoquinol <=> 5-Methoxy-2-methyl-3-(all-trans-polyprenyl)benzene-1,4-diol. Reaction R09737 (ubiE), as in step 7 of module M00117.
(8) 5-Methoxy-2-methyl-3-(all-trans-polyprenyl)benzene-1,4-diol <=> 3-Demethylubiquinol. 5-Methoxy-2-methyl-3-(all-trans-polyprenyl)benzene-1,4-diol + Prephenate + Acceptor <=> 3-Demethylubiquinol + Phenylpyruvate + CO2 + Reduced acceptor (R13441, EC 1.97.1.15). Catalysed by 2-(all-trans-polyprenyl)phenol 6-hydroxylase (prephenate) UbiU: G4G71_09015; 2-(all-trans-polyprenyl)phenol 6-hydroxylase (prephenate) UbiV: G4G71_09020.
(9) 3-Demethylubiquinol <=> Ubiquinol. Reaction R12657 (ubiG), as in step 9 of module M00117.

PreQ1 biosynthesis, GTP => 7-Aminomethyl-7-deazaguanine (module M00988, complete in this genome):
(1) GTP <=> Formamidopyrimidine nucleoside triphosphate. GTP + H2O <=> Formamidopyrimidine nucleoside triphosphate (R00428, EC 3.5.4.16). Catalysed by GTP cyclohydrolase IA: folE (G4G71_08650), folE (G4G71_22945); GTP cyclohydrolase IB: G4G71_01740.
(2) Formamidopyrimidine nucleoside triphosphate <=> 2,5-Diaminopyrimidine nucleoside triphosphate. Formamidopyrimidine nucleoside triphosphate + H2O <=> 2,5-Diaminopyrimidine nucleoside triphosphate + Formate (R05046, EC 3.5.4.16). Catalysed by GTP cyclohydrolase IA: folE; GTP cyclohydrolase IB: G4G71_01740.
(3) 2,5-Diaminopyrimidine nucleoside triphosphate <=> 2,5-Diamino-6-(5'-triphosphoryl-3',4'-trihydroxy-2'-oxopentyl)-amino-4-oxopyrimidine (R05048, EC 3.5.4.16). Catalysed by GTP cyclohydrolase IA: folE; GTP cyclohydrolase IB: G4G71_01740.
(4) 2,5-Diamino-6-(5'-triphosphoryl-3',4'-trihydroxy-2'-oxopentyl)-amino-4-oxopyrimidine <=> 7,8-Dihydroneopterin 3'-triphosphate. 7,8-Dihydroneopterin 3'-triphosphate + H2O <=> 2,5-Diamino-6-(5'-triphosphoryl-3',4'-trihydroxy-2'-oxopentyl)-amino-4-oxopyrimidine (R04639, EC 3.5.4.16). Catalysed by GTP cyclohydrolase IA: folE; GTP cyclohydrolase IB: G4G71_01740.
(5) 7,8-Dihydroneopterin 3'-triphosphate <=> 6-Carboxy-5,6,7,8-tetrahydropterin. 7,8-Dihydroneopterin 3'-triphosphate + H2O <=> 6-Carboxy-5,6,7,8-tetrahydropterin + Acetaldehyde + Triphosphate (R09959, EC 4.1.2.50). Catalysed by 6-pyruvoyltetrahydropterin/6-carboxytetrahydropterin synthase: queD (G4G71_14180).
(6) 6-Carboxy-5,6,7,8-tetrahydropterin <=> 7-Carboxy-7-carbaguanine. 6-Carboxy-5,6,7,8-tetrahydropterin <=> 7-Carboxy-7-carbaguanine + Ammonia (R10002, EC 4.3.99.3). Catalysed by 7-carboxy-7-deazaguanine synthase: queE (G4G71_10320).
(7) 7-Carboxy-7-carbaguanine <=> 7-Cyano-7-carbaguanine. 2 ATP + Ammonia + 7-Carboxy-7-carbaguanine <=> 2 AMP + 2 Diphosphate + 7-Cyano-7-carbaguanine (R09978, EC 6.3.4.20). Catalysed by 7-cyano-7-deazaguanine synthase: queC (G4G71_10325).
(8) 7-Cyano-7-carbaguanine <=> 7-Aminomethyl-7-carbaguanine. 7-Aminomethyl-7-carbaguanine + 2 NADP+ <=> 7-Cyano-7-carbaguanine + 2 NADPH + 2 H+ (R07605, EC 1.7.1.13). Catalysed by 7-cyano-7-deazaguanine reductase: queF (G4G71_19215).

Methylcitrate cycle (module M00982, complete in this genome):
(1) Oxaloacetate + Propanoyl-CoA <=> 2-Methylcitrate. 2-Methylcitrate + CoA <=> Propanoyl-CoA + Oxaloacetate + H2O (R00931, EC 2.3.3.5). Catalysed by 2-methylcitrate synthase: prpC.
(2) 2-Methylcitrate <=> 2-Methyl-trans-aconitate. 2-Methylcitrate <=> 2-Methyl-trans-aconitate + H2O (R11263, EC 4.2.1.117). Catalysed by 2-methylcitrate dehydratase (2-methyl-trans-aconitate forming): acnD (G4G71_28200).
(3) 2-Methyl-trans-aconitate <=> (Z)-But-2-ene-1,2,3-tricarboxylate (R11264, EC 5.3.3.-). Catalysed by 2-methylaconitate isomerase: prpF (G4G71_28205).
(4) (Z)-But-2-ene-1,2,3-tricarboxylate <=> (2S,3R)-3-Hydroxybutane-1,2,3-tricarboxylate. (2S,3R)-3-Hydroxybutane-1,2,3-tricarboxylate <=> (Z)-But-2-ene-1,2,3-tricarboxylate + H2O (R04425, EC 4.2.1.99). Catalysed by aconitate hydratase 2 / 2-methylisocitrate dehydratase: acnB; aconitate hydratase A / 2-methylisocitrate dehydratase: acnA.
(5) (2S,3R)-3-Hydroxybutane-1,2,3-tricarboxylate <=> Succinate. (2S,3R)-3-Hydroxybutane-1,2,3-tricarboxylate <=> Pyruvate + Succinate (R00409, EC 4.1.3.30). Catalysed by isocitrate/methylisocitrate lyase: G4G71_14325; methylisocitrate lyase: prpB (G4G71_28190).
(6) Succinate <=> Fumarate. Reaction R02164 (G4G71_12220, G4G71_12225, sdhC, sdhD), as in step 8 of module M00009.
(7) Fumarate <=> (S)-Malate. Reaction R01082 (G4G71_08200, G4G71_24090, G4G71_27140), as in step 9 of module M00009.
(8) (S)-Malate <=> Oxaloacetate. Reaction R00361 (mqo), as in step 10 of module M00009.

Shikimate pathway, phosphoenolpyruvate + erythrose-4P => chorismate (module M00022, complete in this genome):
(1) Phosphoenolpyruvate + D-Erythrose 4-phosphate <=> 2-Dehydro-3-deoxy-D-arabino-heptonate 7-phosphate. Phosphoenolpyruvate + D-Erythrose 4-phosphate + H2O <=> 2-Dehydro-3-deoxy-D-arabino-heptonate 7-phosphate + Orthophosphate (R01826, EC 2.5.1.54). Catalysed by 3-deoxy-7-phosphoheptulonate synthase: G4G71_19405, G4G71_22705, G4G71_29105.
(2) 2-Dehydro-3-deoxy-D-arabino-heptonate 7-phosphate <=> 3-Dehydroquinate. 2-Dehydro-3-deoxy-D-arabino-heptonate 7-phosphate <=> 3-Dehydroquinate + Orthophosphate (R03083, EC 4.2.3.4). Catalysed by 3-dehydroquinate synthase: aroB (G4G71_05490).
(3) 3-Dehydroquinate <=> 3-Dehydroshikimate. 3-Dehydroquinate <=> 3-Dehydroshikimate + H2O (R03084, EC 4.2.1.10). Catalysed by 3-dehydroquinate dehydratase II: aroQ (G4G71_06405), aroQ (G4G71_15930).
(4) 3-Dehydroshikimate <=> Shikimate. Shikimate + NADP+ <=> 3-Dehydroshikimate + NADPH + H+ (R02413, EC 1.1.1.25). Catalysed by shikimate dehydrogenase: aroE (G4G71_02620).
(5) Shikimate <=> Shikimate 3-phosphate. ATP + Shikimate <=> ADP + Shikimate 3-phosphate (R02412, EC 2.7.1.71). Catalysed by shikimate kinase: aroK (G4G71_05485).
(6) Shikimate 3-phosphate <=> 5-O-(1-Carboxyvinyl)-3-phosphoshikimate. Phosphoenolpyruvate + Shikimate 3-phosphate <=> Orthophosphate + 5-O-(1-Carboxyvinyl)-3-phosphoshikimate (R03460, EC 2.5.1.19). Catalysed by cyclohexadieny/prephenate dehydrogenase / 3-phosphoshikimate 1-carboxyvinyltransferase: G4G71_21670.
(7) 5-O-(1-Carboxyvinyl)-3-phosphoshikimate <=> Chorismate. 5-O-(1-Carboxyvinyl)-3-phosphoshikimate <=> Chorismate + Orthophosphate (R01714, EC 4.2.3.5). Catalysed by chorismate synthase: aroC (G4G71_22910).

Pyridoxal phosphate biosynthesis, erythrose-4P => pyridoxal-P (module M00124, complete in this genome):
(1) D-Erythrose 4-phosphate <=> 4-Phospho-D-erythronate. D-Erythrose 4-phosphate + NAD+ + H2O <=> 4-Phospho-D-erythronate + NADH + H+ (R01825, EC 1.2.1.72). Catalysed by D-erythrose 4-phosphate dehydrogenase: epd (G4G71_05415).
(2) 4-Phospho-D-erythronate <=> 2-Oxo-3-hydroxy-4-phosphobutanoate. 4-Phospho-D-erythronate + NAD+ <=> 2-Oxo-3-hydroxy-4-phosphobutanoate + NADH + H+ (R04210, EC 1.1.1.290). Catalysed by erythronate-4-phosphate dehydrogenase: pdxB (G4G71_18070).
(3) 2-Oxo-3-hydroxy-4-phosphobutanoate <=> O-Phospho-4-hydroxy-L-threonine. O-Phospho-4-hydroxy-L-threonine + 2-Oxoglutarate <=> 2-Oxo-3-hydroxy-4-phosphobutanoate + L-Glutamate (R05085, EC 2.6.1.52). Catalysed by phosphoserine aminotransferase: serC (G4G71_21690).
(4) O-Phospho-4-hydroxy-L-threonine <=> 2-Amino-3-oxo-4-phosphonooxybutyrate. O-Phospho-4-hydroxy-L-threonine + NAD+ <=> 2-Amino-3-oxo-4-phosphonooxybutyrate + NADH + H+ (R05681, EC 1.1.1.262). Catalysed by 4-hydroxythreonine-4-phosphate dehydrogenase: pdxA (G4G71_29765).
(5) 2-Amino-3-oxo-4-phosphonooxybutyrate <=> 3-Amino-2-oxopropyl phosphate. 2-Amino-3-oxo-4-phosphonooxybutyrate <=> 3-Amino-2-oxopropyl phosphate + CO2 (R07406, EC 1.1.1.262). Catalysed by 4-hydroxythreonine-4-phosphate dehydrogenase: pdxA.
(6) 3-Amino-2-oxopropyl phosphate <=> Pyridoxine phosphate. 3-Amino-2-oxopropyl phosphate + 1-Deoxy-D-xylulose 5-phosphate <=> Pyridoxine phosphate + Orthophosphate + 2 H2O (R05838, EC 2.6.99.2). Catalysed by pyridoxine 5-phosphate synthase: pdxJ (G4G71_26010).
(7) Pyridoxine phosphate <=> Pyridoxal phosphate. Pyridoxine phosphate + Oxygen <=> Hydrogen peroxide + Pyridoxal phosphate (R00278, EC 1.4.3.5). Catalysed by pyridoxamine 5'-phosphate oxidase: pdxH (G4G71_25390).

Betaine degradation, bacteria, betaine => pyruvate (module M00975, complete in this genome):
(1) Betaine <=> N,N-Dimethylglycine. Betaine + NADH + H+ + Oxygen <=> N,N-Dimethylglycine + NAD+ + Formaldehyde + H2O (R13016, EC 1.14.13.251). Catalysed by glycine betaine monooxygenase A: gbcA (G4G71_03580); glycine betaine monooxygenase B: gbcB (G4G71_03575).
(2) N,N-Dimethylglycine <=> Sarcosine. N,N-Dimethylglycine + 2 Oxidized ferredoxin + H2O <=> Sarcosine + Formaldehyde + 2 Reduced ferredoxin + 2 H+ (R13028, EC 1.5.7.3). Catalysed by N,N-dimethylglycine/sarcosine dehydrogenase: dgcA (G4G71_03595); N,N-dimethylglycine/sarcosine dehydrogenase ferredoxin subunit: dgcB (G4G71_03600); N,N-dimethylglycine/sarcosine catabolism electron transfer flavoprotein subunit alpha: G4G71_03605; N,N-dimethylglycine/sarcosine catabolism electron transfer flavoprotein subunit beta: G4G71_03610.
(3) Sarcosine <=> Glycine. Sarcosine + H2O + Oxygen <=> Glycine + Formaldehyde + Hydrogen peroxide (R00610, EC 1.5.3.1). Catalysed by sarcosine oxidase, subunit alpha: G4G71_03525; sarcosine oxidase, subunit beta: G4G71_03535; sarcosine oxidase, subunit delta: G4G71_03530; sarcosine oxidase, subunit gamma: soxG (G4G71_03520). Alternatively: Sarcosine + Tetrahydrofolate + Oxygen <=> Glycine + 5,10-Methylenetetrahydrofolate + Hydrogen peroxide (R12967, EC 1.5.3.24). Catalysed by sarcosine oxidase, subunit alpha: G4G71_03525; sarcosine oxidase, subunit beta: G4G71_03535; sarcosine oxidase, subunit delta: G4G71_03530; sarcosine oxidase, subunit gamma: soxG. Alternatively: Sarcosine + 2 Oxidized ferredoxin + H2O <=> Glycine + Formaldehyde + 2 Reduced ferredoxin + 2 H+ (R13029, EC 1.5.7.3). Catalysed by N,N-dimethylglycine/sarcosine dehydrogenase: dgcA; N,N-dimethylglycine/sarcosine dehydrogenase ferredoxin subunit: dgcB; N,N-dimethylglycine/sarcosine catabolism electron transfer flavoprotein subunit alpha: G4G71_03605; N,N-dimethylglycine/sarcosine catabolism electron transfer flavoprotein subunit beta: G4G71_03610.
(4) Glycine <=> L-Serine. 5,10-Methylenetetrahydrofolate + Glycine + H2O <=> Tetrahydrofolate + L-Serine (R00945, EC 2.1.2.1). Catalysed by glycine hydroxymethyltransferase: G4G71_03540, G4G71_27945.
(5) L-Serine <=> Pyruvate. L-Serine <=> Pyruvate + Ammonia (R00220, EC 4.3.1.17, 4.3.1.19). Catalysed by L-serine dehydratase: G4G71_03110, G4G71_25755; threonine dehydratase: eutB (G4G71_02715), ilvA (G4G71_04595).

UDP-MurNAc biosynthesis, Fru-6P => UDP-MurNAc (module M00995, complete in this genome):
(1) D-Fructose 6-phosphate <=> D-Glucosamine 6-phosphate. L-Glutamine + D-Fructose 6-phosphate <=> L-Glutamate + D-Glucosamine 6-phosphate (R00768, EC 2.6.1.16). Catalysed by glutamine---fructose-6-phosphate transaminase (isomerizing): glmS (G4G71_01765).
(2) D-Glucosamine 6-phosphate <=> alpha-D-Glucosamine 1-phosphate. alpha-D-Glucosamine 1-phosphate <=> D-Glucosamine 6-phosphate (R02060, EC 5.4.2.10). Catalysed by phosphoglucosamine mutase: glmM (G4G71_07330).
(3) alpha-D-Glucosamine 1-phosphate <=> N-Acetyl-alpha-D-glucosamine 1-phosphate. Acetyl-CoA + alpha-D-Glucosamine 1-phosphate <=> CoA + N-Acetyl-alpha-D-glucosamine 1-phosphate (R05332, EC 2.3.1.157). Catalysed by bifunctional UDP-N-acetylglucosamine pyrophosphorylase / glucosamine-1-phosphate N-acetyltransferase: glmU (G4G71_02910).
(4) N-Acetyl-alpha-D-glucosamine 1-phosphate <=> UDP-N-acetyl-alpha-D-glucosamine. UTP + N-Acetyl-alpha-D-glucosamine 1-phosphate <=> Diphosphate + UDP-N-acetyl-alpha-D-glucosamine (R00416, EC 2.7.7.23). Catalysed by bifunctional UDP-N-acetylglucosamine pyrophosphorylase / glucosamine-1-phosphate N-acetyltransferase: glmU.
(5) UDP-N-acetyl-alpha-D-glucosamine <=> UDP-N-acetyl-3-(1-carboxyvinyl)-D-glucosamine. Phosphoenolpyruvate + UDP-N-acetyl-alpha-D-glucosamine <=> UDP-N-acetyl-3-(1-carboxyvinyl)-D-glucosamine + Orthophosphate (R00660, EC 2.5.1.7). Catalysed by UDP-N-acetylglucosamine 1-carboxyvinyltransferase: murA (G4G71_27040).
(6) UDP-N-acetyl-3-(1-carboxyvinyl)-D-glucosamine <=> UDP-N-acetylmuramate. UDP-N-acetylmuramate + NAD+ <=> UDP-N-acetyl-3-(1-carboxyvinyl)-D-glucosamine + NADH + H+ (R03191, EC 1.3.1.98). Catalysed by UDP-N-acetylmuramate dehydrogenase: murB (G4G71_20135). Alternatively: UDP-N-acetylmuramate + NADP+ <=> UDP-N-acetyl-3-(1-carboxyvinyl)-D-glucosamine + NADPH + H+ (R03192, EC 1.3.1.98). Catalysed by UDP-N-acetylmuramate dehydrogenase: murB.

Tryptophan biosynthesis, chorismate => tryptophan (module M00023, complete in this genome):
(1) Chorismate <=> Anthranilate. Chorismate + Ammonia <=> Anthranilate + Pyruvate + H2O (R00985, EC 4.1.3.27). Catalysed by anthranilate synthase component I: G4G71_29685; anthranilate synthase component II: G4G71_29565. Alternatively: Chorismate + L-Glutamine <=> Anthranilate + Pyruvate + L-Glutamate (R00986, EC 4.1.3.27). Catalysed by anthranilate synthase component I: G4G71_29685; anthranilate synthase component II: G4G71_29565.
(2) Anthranilate <=> N-(5-Phospho-D-ribosyl)anthranilate. N-(5-Phospho-D-ribosyl)anthranilate + Diphosphate <=> Anthranilate + 5-Phospho-alpha-D-ribose 1-diphosphate (R01073, EC 2.4.2.18). Catalysed by anthranilate phosphoribosyltransferase: trpD (G4G71_29560).
(3) N-(5-Phospho-D-ribosyl)anthranilate <=> 1-(2-Carboxyphenylamino)-1-deoxy-D-ribulose 5-phosphate (R03509, EC 5.3.1.24). Catalysed by phosphoribosylanthranilate isomerase: G4G71_20715.
(4) 1-(2-Carboxyphenylamino)-1-deoxy-D-ribulose 5-phosphate <=> Indoleglycerol phosphate. 1-(2-Carboxyphenylamino)-1-deoxy-D-ribulose 5-phosphate <=> Indoleglycerol phosphate + CO2 + H2O (R03508, EC 4.1.1.48). Catalysed by indole-3-glycerol phosphate synthase: trpC (G4G71_29555).
(5) Indoleglycerol phosphate <=> L-Tryptophan. L-Serine + Indoleglycerol phosphate <=> L-Tryptophan + D-Glyceraldehyde 3-phosphate + H2O (R02722, EC 4.2.1.20). Catalysed by tryptophan synthase alpha chain: G4G71_02555; tryptophan synthase beta chain: trpB (G4G71_02550).

Threonine biosynthesis, aspartate => homoserine => threonine (module M00018, complete in this genome):
(1) L-Aspartate <=> 4-Phospho-L-aspartate. Reaction R00480 (G4G71_21505), as in step 1 of module M00016.
(2) 4-Phospho-L-aspartate <=> L-Aspartate 4-semialdehyde. Reaction R02291 (asd), as in step 2 of module M00016.
(3) L-Aspartate 4-semialdehyde <=> L-Homoserine. L-Homoserine + NAD+ <=> L-Aspartate 4-semialdehyde + NADH + H+ (R01773, EC 1.1.1.3). Catalysed by homoserine dehydrogenase: G4G71_09685. Alternatively: L-Homoserine + NADP+ <=> L-Aspartate 4-semialdehyde + NADPH + H+ (R01775, EC 1.1.1.3). Catalysed by homoserine dehydrogenase: G4G71_09685.
(4) L-Homoserine <=> O-Phospho-L-homoserine. ATP + L-Homoserine <=> ADP + O-Phospho-L-homoserine (R01771, EC 2.7.1.39). Catalysed by phosphoserine / homoserine phosphotransferase: thrH (G4G71_22660); homoserine kinase type II: G4G71_01815.
(5) O-Phospho-L-homoserine <=> L-Threonine. O-Phospho-L-homoserine + H2O <=> L-Threonine + Orthophosphate (R01466, EC 4.2.3.1). Catalysed by threonine synthase: G4G71_09690.

Und-P-alpha-L-Ara4N biosynthesis, UDP-Glc => UDP-L-Ara4FN => Und-P-alpha-L-Ara4N (module M00761, complete in this genome):
(1) UDP-glucose <=> UDP-glucuronate. UDP-glucose + H2O + 2 NAD+ <=> UDP-glucuronate + 2 NADH + 2 H+ (R00286, EC 1.1.1.22). Catalysed by UDPglucose 6-dehydrogenase: G4G71_27495.
(2) UDP-glucuronate <=> UDP-L-Ara4O. UDP-glucuronate + NAD+ <=> UDP-L-Ara4O + CO2 + NADH + H+ (R07658, EC 1.1.1.305). Catalysed by UDP-4-amino-4-deoxy-L-arabinose formyltransferase / UDP-glucuronic acid dehydrogenase (UDP-4-keto-hexauronic acid decarboxylating): arnA (G4G71_27470).
(3) UDP-L-Ara4O <=> UDP-L-Ara4N. UDP-L-Ara4O + L-Glutamate <=> UDP-L-Ara4N + 2-Oxoglutarate (R07659, EC 2.6.1.87). Catalysed by UDP-4-amino-4-deoxy-L-arabinose-oxoglutarate aminotransferase: arnB (G4G71_27460).
(4) UDP-L-Ara4N <=> UDP-L-Ara4FN. 10-Formyltetrahydrofolate + UDP-L-Ara4N <=> Tetrahydrofolate + UDP-L-Ara4FN (R07660, EC 2.1.2.13). Catalysed by UDP-4-amino-4-deoxy-L-arabinose formyltransferase / UDP-glucuronic acid dehydrogenase (UDP-4-keto-hexauronic acid decarboxylating): arnA.
(5) UDP-L-Ara4FN <=> Undecaprenyl phosphate alpha-L-Ara4FN. UDP-L-Ara4FN + di-trans,poly-cis-Undecaprenyl phosphate <=> Undecaprenyl phosphate alpha-L-Ara4FN + UDP (R07661, EC 2.4.2.53). Catalysed by undecaprenyl-phosphate 4-deoxy-4-formamido-L-arabinose transferase: arnC (G4G71_27465).
(6) Undecaprenyl phosphate alpha-L-Ara4FN <=> Undecaprenyl phosphate alpha-L-Ara4N. Undecaprenyl phosphate alpha-L-Ara4FN + H2O <=> Undecaprenyl phosphate alpha-L-Ara4N + Formate (R07662, EC 3.5.1.-). Catalysed by undecaprenyl phosphate-alpha-L-ara4FN deformylase: G4G71_27475.

Pyrimidine deoxyribonucleotide biosynthesis, UDP => dTTP (module M00938, complete in this genome):
(1) UDP <=> dUDP. Reaction R02018 (G4G71_01825, G4G71_23535, G4G71_23540), as in step 7 of module M00053.
(2) dUDP <=> dUTP. Reaction R02331 (ndk), as in step 8 of module M00053.
(3) dUTP <=> dUMP. dUTP + H2O <=> dUMP + Diphosphate (R02100, EC 3.6.1.23). Catalysed by dUTP diphosphatase: dut (G4G71_03960).
(4) dUMP <=> dTMP. dUMP + 5,10-Methylenetetrahydrofolate <=> Dihydrofolate + dTMP (R02101, EC 2.1.1.45). Catalysed by thymidylate synthase: G4G71_00915.
(5) dTMP <=> dTDP. ATP + dTMP <=> ADP + dTDP (R02094, EC 2.7.4.9). Catalysed by dTMP kinase: G4G71_20060.
(6) dTDP <=> dTTP. ATP + dTDP <=> ADP + dTTP (R02093, EC 2.7.4.6). Catalysed by nucleoside-diphosphate kinase: ndk.

Adenine ribonucleotide degradation, AMP => Urate (module M00958, complete in this genome):
(1) AMP <=> IMP. Reaction R00181. No gene is listed for this step.
(2) IMP <=> Inosine. IMP + H2O <=> Inosine + Orthophosphate (R01126, EC 3.1.3.5, 3.1.3.-). Catalysed by 5'-nucleotidase: G4G71_22685; 5'/3'-nucleotidase: surE (G4G71_24545); GMP/IMP 5'-nucleotidase: yrfG (G4G71_00860).
(3) From the substrate of step 1: AMP <=> Adenosine. AMP + H2O <=> Adenosine + Orthophosphate (R00183, EC 3.1.3.5). Catalysed by 5'-nucleotidase: G4G71_22685; 5'/3'-nucleotidase: surE.
(4) Adenosine <=> Inosine. Adenosine + H2O <=> Inosine + Ammonia (R01560, EC 3.5.4.4). Catalysed by purine-nucleoside/S-methyl-5'-thioadenosine phosphorylase / adenosine deaminase: pgeF.
(5) Inosine <=> Hypoxanthine. Inosine + Orthophosphate <=> Hypoxanthine + alpha-D-Ribose 1-phosphate (R01863, EC 2.4.2.1). Catalysed by purine-nucleoside/S-methyl-5'-thioadenosine phosphorylase / adenosine deaminase: pgeF; purine/pyrimidine-nucleoside phosphorylase: G4G71_12170.
(6) Hypoxanthine <=> Xanthine. Hypoxanthine + NAD+ + H2O <=> Xanthine + NADH + H+ (R01768, EC 1.17.1.4). Catalysed by xanthine dehydrogenase small subunit: xdhA (G4G71_01915), xdhA (G4G71_19065); xanthine dehydrogenase large subunit: xdhB (G4G71_01920), xdhB (G4G71_19070).
(7) Xanthine <=> Urate. Xanthine + NAD+ + H2O <=> Urate + NADH + H+ (R02103, EC 1.17.1.4). Catalysed by xanthine dehydrogenase small subunit: xdhA; xanthine dehydrogenase large subunit: xdhB.
